Pentose and glucuronate interconversions in Lactobacillus crispatus
Subsystem of Lactobacillus crispatus strain UMNLC22 (Tjmoutinho/Lactobacillus), a genome-scale metabolic model of Lactobacillus crispatus. It holds 7 reactions and 8 genes.
The model file names no subsystems; reactions are grouped by the subsystem or pathway that their identifiers have in BiGG, VMH, KEGG or MetaCyc, so a group may be only a fragment of its pathway.

1. D-xylose aldose-ketose-isomerase, EC 5.3.1.5
   Xylose ⇌ D-Lyxulose  (cytosol)
   Genes: 47770__SBML_DOTVSBML_DOT__peg_._132

2. UTP:alpha-D-glucose-1-phosphate uridylyltransferase, EC 2.7.7.9
   UTP + Glucose-1-phosphate ⇌ PPi + UDP-glucose  (cytosol)
   Genes: 47770__SBML_DOTVSBML_DOT__peg_._3

3. rxn05122, EC 3.2.1.67
   H2O + Digalacturonate ⇌ 2 D-Galacturonate  (cytosol)
   Genes: 47770__SBML_DOTVSBML_DOT__peg_._1088

4. L-ribulose-5-phosphate 3-epimerase, EC 5.-.-.-, 5.1.3.1, 5.1.3.22
   L-ribulose-5-phosphate ⇌ L-Xylulose 5-phosphate  (cytosol)
   Genes: 47770__SBML_DOTVSBML_DOT__peg_._603

5. L-Arabitol:NADP+ 1-oxidoreductase, EC 1.1.1.21
   NADP + L-Lyxitol ⇌ NADPH + H+ + L-Arabinose  (cytosol)
   Genes: 47770__SBML_DOTVSBML_DOT__peg_._1355 or 47770__SBML_DOTVSBML_DOT__peg_._300

6. L-Arabinose aldose-ketose-isomerase, EC 5.3.1.4
   L-Arabinose ⇌ L-Ribulose  (cytosol)
   Genes: 47770__SBML_DOTVSBML_DOT__peg_._126

7. L-xylulose 1-phosphate glycolaldehyde-lyase (glycerone-phosphate-forming), EC 4.1.2.19
   L-Xylulose 1-phosphate ⇌ Glycerone-phosphate + Glycolaldehyde  (cytosol)
   Genes: 47770__SBML_DOTVSBML_DOT__peg_._356

Genes: 47770__SBML_DOTVSBML_DOT__peg_._126, 47770__SBML_DOTVSBML_DOT__peg_._132, 47770__SBML_DOTVSBML_DOT__peg_._3, 47770__SBML_DOTVSBML_DOT__peg_._1088, 47770__SBML_DOTVSBML_DOT__peg_._603, 47770__SBML_DOTVSBML_DOT__peg_._1355, 47770__SBML_DOTVSBML_DOT__peg_._300, 47770__SBML_DOTVSBML_DOT__peg_._356